AGORA2 Vibrio mimicus MB 451: Urea cycle
Organism: Vibrio mimicus MB 451
6 reactions and 6 genes.

reaction | equation | compartment | EC | gene rule | PMID
N-acetylglutamate synthase | Acetyl-CoA + L-glutamate → N-acetyl-L-glutamate(2-) + CoA + H+ | cytosol | 2.3.1.1 | 675806.3.421_1.peg | -
Acetylornithine deacetylase, reversible | N(2)-acetyl-L-ornithine + H2O ⇌ Acetate + Ornithine | cytosol | 3.5.1.14, 3.5.1.16 | 675806.3.130_8_10.peg or 675806.3.130_8_10.peg | -
ornithine carbamoyltransferase | Carbamoyl phosphate + Ornithine ⇌ L-citrulline + H+ + phosphate | cytosol | 2.1.3.3 | 675806.3.238_21.peg | -
Ornithine Decarboxylase | H+ + Ornithine → CO2 + Putrescine | cytosol | 4.1.1.17 | g.2920.peg.2650 or g.2920.peg.1185 | -
N-acetyl-g-glutamyl-phosphate reductase | 2-acetamido-5-oxopentanoate + NADP+ + phosphate ⇌ N-acetyl-L-gamma-glutamyl phosphate(3-) + H+ + NADPH | cytosol | 1.2.1.38 | 675806.3.105_5.peg | -
L-Glutamate 5-Semialdehyde Dehydratase (Spontaneous) | L-Glutamate 5-semialdehyde → 1-Pyrroline-5-carboxylate + H2O + H+ | cytosol | - | - | -

Genes: 675806.3.421_1.peg, 675806.3.130_8_10.peg, 675806.3.105_5.peg, 675806.3.238_21.peg, g.2920.peg.2650, g.2920.peg.1185